# Sulfur cycle - Caldimicrobium thiodismutans
KEGG pathway cthi01320
Organism: Caldimicrobium thiodismutans (Prokaryotes > Bacteria > Thermodesulfobacteriota > Caldimicrobium)
The steps and any description are KEGG's general ones. This genome's genes are matched to them by orthology.
Class: Pathway map

Dissimilatory sulfate reduction, sulfate => H2S (module M00596, complete in this genome)
Step 1: Sulfate => Adenylyl sulfate. ATP + Sulfate <=> Diphosphate + Adenylyl sulfate (R00529, EC 2.7.7.4). Catalysed by sulfate adenylyltransferase: THC_1309.
Step 2: Adenylyl sulfate => Sulfite. AMP + Sulfite + FAD <=> Adenylyl sulfate + FADH2 (R08553, EC 1.8.99.2). Catalysed by adenylylsulfate reductase, subunit A: THC_1312; adenylylsulfate reductase, subunit B: THC_1311.
Step 3: Sulfite => Protein-trisulfide. Protein-trisulfide + NAD+ + 3 H2O <=> Protein dithiol + Sulfite + NADH + H+ (R00861, EC 1.8.1.22). Catalysed by dissimilatory sulfite reductase alpha subunit: THC_0449; dissimilatory sulfite reductase beta subunit: THC_0450.
Step 4: Protein-trisulfide => Hydrogen sulfide. Hydrogen sulfide + Protein dithiol + 2 p-Benzoquinone <=> Protein-trisulfide + 2 Hydroquinone (R13227, EC 1.8.5.10). Catalysed by [DsrC]-trisulfide reductase subunit M: THC_0590; [DsrC]-trisulfide reductase subunit K: THC_0591; [DsrC]-trisulfide reductase subunit J: THC_0592; [DsrC]-trisulfide reductase subunit O: THC_0593; [DsrC]-trisulfide reductase subunit P: THC_0594.

Further reactions
Adenylyl sulfate => 3'-Phosphoadenylyl sulfate. ATP + Adenylyl sulfate <=> ADP + 3'-Phosphoadenylyl sulfate (R00509, EC 2.7.1.25). Catalysed by adenylylsulfate kinase: THC_1561.
Links Tetrathionate and Thiosulfate. Tetrathionate + 2 e- <=> 2 Thiosulfate (R10150). Catalysed by tetrathionate reductase subunit B: THC_1324.

Modules complete in this genome
Dissimilatory sulfate reduction, sulfate => H2S (M00596)
